Organism: Homo sapiens
Location: Cytoplasm; Cytoplasm; Golgi apparatus; cytoskeleton; spindle; Cell junction; Cell projection; tight junction; ruffle membrane
General function: Involved in Rho guanyl-nucleotide exchange factor activity
Specific function: Activates Rho-GTPases by promoting the exchange of GDP for GTP. May be involved in epithelial barrier permeability, cell motility and polarization, dendritic spine morphology, antigen presentation, leukemic cell differentiation, cell cycle regulation, and cancer. Binds Rac-GTPases, but does not seem to promote nucleotide exchange activity toward Rac-GTPases, which was uniquely reported in PubMed:9857026. May stimulate instead the cortical activity of Rac. Inactive toward CDC42, TC10, or Ras- GTPases. Forms an intracellular sensing system along with NOD1 for the detection of microbial effectors during cell invasion by pathogens. Required for RHOA and RIP2 dependent NF-kappaB signaling pathways activation upon S.flexneri cell invasion. Involved not only in sensing peptidoglycan (PGN)-derived muropeptides through NOD1 that is independent of its GEF activity, but also in the activation of NF-kappaB by Shigella effector proteins (IpgB2 and OspB) which requires its GEF activity and the activation of RhoA
Domains: PH (PF00169), RhoGEF (PF00621)

Associated metabolites
Guanosine triphosphate; DG(14:0/14:0/0:0); DG(14:0/14:1(9Z)/0:0); DG(14:0/15:0/0:0); DG(14:0/16:0/0:0); DG(14:0/16:1(9Z)/0:0); DG(14:0/18:0/0:0); DG(14:0/18:1(11Z)/0:0); DG(14:0/18:1(9Z)/0:0); DG(14:0/18:2(9Z,12Z)/0:0); DG(14:0/18:3(6Z,9Z,12Z)/0:0); DG(14:0/18:3(9Z,12Z,15Z)/0:0); DG(14:0/18:4(6Z,9Z,12Z,15Z)/0:0); DG(14:0/20:0/0:0); DG(14:0/20:1(11Z)/0:0); DG(14:0/20:2(11Z,14Z)/0:0); DG(14:0/20:3(5Z,8Z,11Z)/0:0); DG(14:0/20:3(8Z,11Z,14Z)/0:0); DG(14:0/20:4(5Z,8Z,11Z,14Z)/0:0); DG(14:0/20:4(8Z,11Z,14Z,17Z)/0:0); DG(14:0/20:5(5Z,8Z,11Z,14Z,17Z)/0:0); DG(14:0/22:0/0:0); DG(14:0/22:1(13Z)/0:0); DG(14:0/22:2(13Z,16Z)/0:0); DG(14:0/22:4(7Z,10Z,13Z,16Z)/0:0); DG(14:0/22:5(4Z,7Z,10Z,13Z,16Z)/0:0); DG(14:0/22:5(7Z,10Z,13Z,16Z,19Z)/0:0); DG(14:0/22:6(4Z,7Z,10Z,13Z,16Z,19Z)/0:0); DG(14:0/24:0/0:0); DG(14:0/24:1(15Z)/0:0); DG(14:1(9Z)/14:0/0:0); DG(14:1(9Z)/14:1(9Z)/0:0); DG(14:1(9Z)/15:0/0:0); DG(14:1(9Z)/16:0/0:0); DG(14:1(9Z)/16:1(9Z)/0:0); DG(14:1(9Z)/18:0/0:0); DG(14:1(9Z)/18:1(11Z)/0:0); DG(14:1(9Z)/18:1(9Z)/0:0); DG(14:1(9Z)/18:2(9Z,12Z)/0:0); DG(14:1(9Z)/18:3(6Z,9Z,12Z)/0:0); DG(14:1(9Z)/18:3(9Z,12Z,15Z)/0:0); DG(14:1(9Z)/18:4(6Z,9Z,12Z,15Z)/0:0); DG(14:1(9Z)/20:0/0:0); DG(14:1(9Z)/20:1(11Z)/0:0); DG(14:1(9Z)/20:2(11Z,14Z)/0:0); DG(14:1(9Z)/20:3(5Z,8Z,11Z)/0:0); DG(14:1(9Z)/20:3(8Z,11Z,14Z)/0:0); DG(14:1(9Z)/20:4(5Z,8Z,11Z,14Z)/0:0); DG(14:1(9Z)/20:4(8Z,11Z,14Z,17Z)/0:0); DG(14:1(9Z)/20:5(5Z,8Z,11Z,14Z,17Z)/0:0); DG(14:1(9Z)/22:0/0:0); DG(14:1(9Z)/22:1(13Z)/0:0); DG(14:1(9Z)/22:2(13Z,16Z)/0:0); DG(14:1(9Z)/22:4(7Z,10Z,13Z,16Z)/0:0); DG(14:1(9Z)/22:5(4Z,7Z,10Z,13Z,16Z)/0:0); DG(14:1(9Z)/22:5(7Z,10Z,13Z,16Z,19Z)/0:0); DG(14:1(9Z)/22:6(4Z,7Z,10Z,13Z,16Z,19Z)/0:0); DG(14:1(9Z)/24:0/0:0); DG(14:1(9Z)/24:1(15Z)/0:0); DG(15:0/14:0/0:0); DG(15:0/14:1(9Z)/0:0); DG(15:0/15:0/0:0); DG(15:0/16:0/0:0); DG(15:0/16:1(9Z)/0:0); DG(15:0/18:0/0:0); DG(15:0/18:1(11Z)/0:0); DG(15:0/18:1(9Z)/0:0); DG(15:0/18:2(9Z,12Z)/0:0); DG(15:0/18:3(6Z,9Z,12Z)/0:0); DG(15:0/18:3(9Z,12Z,15Z)/0:0); DG(15:0/18:4(6Z,9Z,12Z,15Z)/0:0); DG(15:0/20:0/0:0); DG(15:0/20:1(11Z)/0:0); DG(15:0/20:2(11Z,14Z)/0:0); DG(15:0/20:3(5Z,8Z,11Z)/0:0); DG(15:0/20:3(8Z,11Z,14Z)/0:0); DG(15:0/20:4(5Z,8Z,11Z,14Z)/0:0); DG(15:0/20:4(8Z,11Z,14Z,17Z)/0:0); DG(15:0/20:5(5Z,8Z,11Z,14Z,17Z)/0:0); DG(15:0/22:0/0:0); DG(15:0/22:1(13Z)/0:0); DG(15:0/22:2(13Z,16Z)/0:0); DG(15:0/22:4(7Z,10Z,13Z,16Z)/0:0); DG(15:0/22:5(4Z,7Z,10Z,13Z,16Z)/0:0); DG(15:0/22:5(7Z,10Z,13Z,16Z,19Z)/0:0); DG(15:0/22:6(4Z,7Z,10Z,13Z,16Z,19Z)/0:0); DG(15:0/24:0/0:0); DG(15:0/24:1(15Z)/0:0); DG(16:0/14:0/0:0); DG(16:0/14:1(9Z)/0:0); DG(16:0/15:0/0:0); DG(16:0/16:0/0:0); DG(16:0/16:1(9Z)/0:0); DG(16:0/18:0/0:0); DG(16:0/18:1(11Z)/0:0); DG(16:0/18:1(9Z)/0:0); DG(16:0/18:2(9Z,12Z)/0:0); DG(16:0/18:3(6Z,9Z,12Z)/0:0); DG(16:0/18:3(9Z,12Z,15Z)/0:0); DG(16:0/18:4(6Z,9Z,12Z,15Z)/0:0); DG(16:0/20:0/0:0); DG(16:0/20:1(11Z)/0:0); DG(16:0/20:2(11Z,14Z)/0:0); DG(16:0/20:3(5Z,8Z,11Z)/0:0); DG(16:0/20:3(8Z,11Z,14Z)/0:0); DG(16:0/20:4(5Z,8Z,11Z,14Z)/0:0); DG(16:0/20:4(8Z,11Z,14Z,17Z)/0:0); DG(16:0/20:5(5Z,8Z,11Z,14Z,17Z)/0:0); DG(16:0/22:0/0:0); DG(16:0/22:1(13Z)/0:0); DG(16:0/22:2(13Z,16Z)/0:0); DG(16:0/22:4(7Z,10Z,13Z,16Z)/0:0); DG(16:0/22:5(4Z,7Z,10Z,13Z,16Z)/0:0); DG(16:0/22:5(7Z,10Z,13Z,16Z,19Z)/0:0); DG(16:0/22:6(4Z,7Z,10Z,13Z,16Z,19Z)/0:0); DG(16:0/24:0/0:0); DG(16:0/24:1(15Z)/0:0); DG(16:1(9Z)/14:0/0:0); DG(16:1(9Z)/14:1(9Z)/0:0); DG(16:1(9Z)/15:0/0:0); DG(16:1(9Z)/16:0/0:0); DG(16:1(9Z)/16:1(9Z)/0:0); DG(16:1(9Z)/18:0/0:0); DG(16:1(9Z)/18:1(11Z)/0:0); DG(16:1(9Z)/18:1(9Z)/0:0); DG(16:1(9Z)/18:2(9Z,12Z)/0:0); DG(16:1(9Z)/18:3(6Z,9Z,12Z)/0:0); DG(16:1(9Z)/18:3(9Z,12Z,15Z)/0:0); DG(16:1(9Z)/18:4(6Z,9Z,12Z,15Z)/0:0); DG(16:1(9Z)/20:0/0:0); DG(16:1(9Z)/20:1(11Z)/0:0); DG(16:1(9Z)/20:2(11Z,14Z)/0:0); DG(16:1(9Z)/20:3(5Z,8Z,11Z)/0:0); DG(16:1(9Z)/20:3(8Z,11Z,14Z)/0:0); DG(16:1(9Z)/20:4(5Z,8Z,11Z,14Z)/0:0); DG(16:1(9Z)/20:4(8Z,11Z,14Z,17Z)/0:0); DG(16:1(9Z)/20:5(5Z,8Z,11Z,14Z,17Z)/0:0); DG(16:1(9Z)/22:0/0:0); DG(16:1(9Z)/22:1(13Z)/0:0); DG(16:1(9Z)/22:2(13Z,16Z)/0:0); DG(16:1(9Z)/22:4(7Z,10Z,13Z,16Z)/0:0); DG(16:1(9Z)/22:5(4Z,7Z,10Z,13Z,16Z)/0:0); DG(16:1(9Z)/22:5(7Z,10Z,13Z,16Z,19Z)/0:0); DG(16:1(9Z)/22:6(4Z,7Z,10Z,13Z,16Z,19Z)/0:0); DG(16:1(9Z)/24:0/0:0); DG(16:1(9Z)/24:1(15Z)/0:0); DG(18:0/14:0/0:0); DG(18:0/14:1(9Z)/0:0); DG(18:0/15:0/0:0); DG(18:0/16:0/0:0); DG(18:0/16:1(9Z)/0:0); DG(18:0/18:0/0:0); DG(18:0/18:1(11Z)/0:0); DG(18:0/18:1(9Z)/0:0); DG(18:0/18:2(9Z,12Z)/0:0); DG(18:0/18:3(6Z,9Z,12Z)/0:0); DG(18:0/18:3(9Z,12Z,15Z)/0:0); DG(18:0/18:4(6Z,9Z,12Z,15Z)/0:0); DG(18:0/20:0/0:0); DG(18:0/20:1(11Z)/0:0); DG(18:0/20:2(11Z,14Z)/0:0); DG(18:0/20:3(5Z,8Z,11Z)/0:0); DG(18:0/20:3(8Z,11Z,14Z)/0:0); DG(18:0/20:4(5Z,8Z,11Z,14Z)/0:0); DG(18:0/20:4(8Z,11Z,14Z,17Z)/0:0); DG(18:0/20:5(5Z,8Z,11Z,14Z,17Z)/0:0); DG(18:0/22:0/0:0); DG(18:0/22:1(13Z)/0:0); DG(18:0/22:2(13Z,16Z)/0:0); DG(18:0/22:4(7Z,10Z,13Z,16Z)/0:0); DG(18:0/22:5(4Z,7Z,10Z,13Z,16Z)/0:0); DG(18:0/22:5(7Z,10Z,13Z,16Z,19Z)/0:0); DG(18:0/22:6(4Z,7Z,10Z,13Z,16Z,19Z)/0:0); DG(18:0/24:0/0:0); DG(18:0/24:1(15Z)/0:0); DG(18:1(11Z)/14:0/0:0); DG(18:1(11Z)/14:1(9Z)/0:0); DG(18:1(11Z)/15:0/0:0); DG(18:1(11Z)/16:0/0:0); DG(18:1(11Z)/16:1(9Z)/0:0); DG(18:1(11Z)/18:0/0:0); DG(18:1(11Z)/18:1(11Z)/0:0); DG(18:1(11Z)/18:1(9Z)/0:0); DG(18:1(11Z)/18:2(9Z,12Z)/0:0); DG(18:1(11Z)/18:3(6Z,9Z,12Z)/0:0); DG(18:1(11Z)/18:3(9Z,12Z,15Z)/0:0); DG(18:1(11Z)/18:4(6Z,9Z,12Z,15Z)/0:0); DG(18:1(11Z)/20:0/0:0); DG(18:1(11Z)/20:1(11Z)/0:0); DG(18:1(11Z)/20:2(11Z,14Z)/0:0); DG(18:1(11Z)/20:3(5Z,8Z,11Z)/0:0); DG(18:1(11Z)/20:3(8Z,11Z,14Z)/0:0); DG(18:1(11Z)/20:4(5Z,8Z,11Z,14Z)/0:0); DG(18:1(11Z)/20:4(8Z,11Z,14Z,17Z)/0:0); DG(18:1(11Z)/20:5(5Z,8Z,11Z,14Z,17Z)/0:0); DG(18:1(11Z)/22:0/0:0); DG(18:1(11Z)/22:1(13Z)/0:0); DG(18:1(11Z)/22:2(13Z,16Z)/0:0); DG(18:1(11Z)/22:4(7Z,10Z,13Z,16Z)/0:0); DG(18:1(11Z)/22:5(4Z,7Z,10Z,13Z,16Z)/0:0); DG(18:1(11Z)/22:5(7Z,10Z,13Z,16Z,19Z)/0:0); DG(18:1(11Z)/22:6(4Z,7Z,10Z,13Z,16Z,19Z)/0:0); DG(18:1(11Z)/24:0/0:0); DG(18:1(11Z)/24:1(15Z)/0:0); DG(18:1(9Z)/14:0/0:0); DG(18:1(9Z)/14:1(9Z)/0:0); DG(18:1(9Z)/15:0/0:0); DG(18:1(9Z)/16:0/0:0); DG(18:1(9Z)/16:1(9Z)/0:0); DG(18:1(9Z)/18:0/0:0); DG(18:1(9Z)/18:1(11Z)/0:0); DG(18:1(9Z)/18:1(9Z)/0:0); DG(18:1(9Z)/18:2(9Z,12Z)/0:0); DG(18:1(9Z)/18:3(6Z,9Z,12Z)/0:0); DG(18:1(9Z)/18:3(9Z,12Z,15Z)/0:0); DG(18:1(9Z)/18:4(6Z,9Z,12Z,15Z)/0:0); DG(18:1(9Z)/20:0/0:0); DG(18:1(9Z)/20:1(11Z)/0:0); DG(18:1(9Z)/20:2(11Z,14Z)/0:0); DG(18:1(9Z)/20:3(5Z,8Z,11Z)/0:0); DG(18:1(9Z)/20:3(8Z,11Z,14Z)/0:0); DG(18:1(9Z)/20:4(5Z,8Z,11Z,14Z)/0:0); DG(18:1(9Z)/20:4(8Z,11Z,14Z,17Z)/0:0); DG(18:1(9Z)/20:5(5Z,8Z,11Z,14Z,17Z)/0:0); DG(18:1(9Z)/22:0/0:0); DG(18:1(9Z)/22:1(13Z)/0:0); DG(18:1(9Z)/22:2(13Z,16Z)/0:0); DG(18:1(9Z)/22:4(7Z,10Z,13Z,16Z)/0:0); DG(18:1(9Z)/22:5(4Z,7Z,10Z,13Z,16Z)/0:0); DG(18:1(9Z)/22:5(7Z,10Z,13Z,16Z,19Z)/0:0); DG(18:1(9Z)/22:6(4Z,7Z,10Z,13Z,16Z,19Z)/0:0); DG(18:1(9Z)/24:0/0:0); DG(18:1(9Z)/24:1(15Z)/0:0); DG(18:2(9Z,12Z)/14:0/0:0); DG(18:2(9Z,12Z)/14:1(9Z)/0:0); DG(18:2(9Z,12Z)/15:0/0:0); DG(18:2(9Z,12Z)/16:0/0:0); DG(18:2(9Z,12Z)/16:1(9Z)/0:0); DG(18:2(9Z,12Z)/18:0/0:0); DG(18:2(9Z,12Z)/18:1(11Z)/0:0); DG(18:2(9Z,12Z)/18:1(9Z)/0:0); DG(18:2(9Z,12Z)/18:2(9Z,12Z)/0:0); DG(18:2(9Z,12Z)/18:3(6Z,9Z,12Z)/0:0); DG(18:2(9Z,12Z)/18:3(9Z,12Z,15Z)/0:0); DG(18:2(9Z,12Z)/18:4(6Z,9Z,12Z,15Z)/0:0); DG(18:2(9Z,12Z)/20:0/0:0); DG(18:2(9Z,12Z)/20:1(11Z)/0:0); DG(18:2(9Z,12Z)/20:2(11Z,14Z)/0:0); DG(18:2(9Z,12Z)/20:3(5Z,8Z,11Z)/0:0); DG(18:2(9Z,12Z)/20:3(8Z,11Z,14Z)/0:0); DG(18:2(9Z,12Z)/20:4(5Z,8Z,11Z,14Z)/0:0); DG(18:2(9Z,12Z)/20:4(8Z,11Z,14Z,17Z)/0:0); DG(18:2(9Z,12Z)/20:5(5Z,8Z,11Z,14Z,17Z)/0:0); DG(18:2(9Z,12Z)/22:0/0:0); DG(18:2(9Z,12Z)/22:1(13Z)/0:0); DG(18:2(9Z,12Z)/22:2(13Z,16Z)/0:0); DG(18:2(9Z,12Z)/22:4(7Z,10Z,13Z,16Z)/0:0); DG(18:2(9Z,12Z)/22:5(4Z,7Z,10Z,13Z,16Z)/0:0); DG(18:2(9Z,12Z)/22:5(7Z,10Z,13Z,16Z,19Z)/0:0); DG(18:2(9Z,12Z)/22:6(4Z,7Z,10Z,13Z,16Z,19Z)/0:0); DG(18:2(9Z,12Z)/24:0/0:0); DG(18:2(9Z,12Z)/24:1(15Z)/0:0); DG(18:3(6Z,9Z,12Z)/14:0/0:0); DG(18:3(6Z,9Z,12Z)/14:1(9Z)/0:0); DG(18:3(6Z,9Z,12Z)/15:0/0:0); DG(18:3(6Z,9Z,12Z)/16:0/0:0); DG(18:3(6Z,9Z,12Z)/16:1(9Z)/0:0); DG(18:3(6Z,9Z,12Z)/18:0/0:0); DG(18:3(6Z,9Z,12Z)/18:1(11Z)/0:0); DG(18:3(6Z,9Z,12Z)/18:1(9Z)/0:0); DG(18:3(6Z,9Z,12Z)/18:2(9Z,12Z)/0:0); DG(18:3(6Z,9Z,12Z)/18:3(6Z,9Z,12Z)/0:0); DG(18:3(6Z,9Z,12Z)/18:3(9Z,12Z,15Z)/0:0); DG(18:3(6Z,9Z,12Z)/18:4(6Z,9Z,12Z,15Z)/0:0); DG(18:3(6Z,9Z,12Z)/20:0/0:0); DG(18:3(6Z,9Z,12Z)/20:1(11Z)/0:0); DG(18:3(6Z,9Z,12Z)/20:2(11Z,14Z)/0:0); DG(18:3(6Z,9Z,12Z)/20:3(5Z,8Z,11Z)/0:0); DG(18:3(6Z,9Z,12Z)/20:3(8Z,11Z,14Z)/0:0); DG(18:3(6Z,9Z,12Z)/20:4(5Z,8Z,11Z,14Z)/0:0); DG(18:3(6Z,9Z,12Z)/20:4(8Z,11Z,14Z,17Z)/0:0); DG(18:3(6Z,9Z,12Z)/20:5(5Z,8Z,11Z,14Z,17Z)/0:0); DG(18:3(6Z,9Z,12Z)/22:0/0:0); DG(18:3(6Z,9Z,12Z)/22:1(13Z)/0:0); DG(18:3(6Z,9Z,12Z)/22:2(13Z,16Z)/0:0); DG(18:3(6Z,9Z,12Z)/22:4(7Z,10Z,13Z,16Z)/0:0); DG(18:3(6Z,9Z,12Z)/22:5(4Z,7Z,10Z,13Z,16Z)/0:0); DG(18:3(6Z,9Z,12Z)/22:5(7Z,10Z,13Z,16Z,19Z)/0:0); DG(18:3(6Z,9Z,12Z)/22:6(4Z,7Z,10Z,13Z,16Z,19Z)/0:0); DG(18:3(6Z,9Z,12Z)/24:0/0:0); DG(18:3(6Z,9Z,12Z)/24:1(15Z)/0:0); DG(18:3(9Z,12Z,15Z)/14:0/0:0); DG(18:3(9Z,12Z,15Z)/14:1(9Z)/0:0); DG(18:3(9Z,12Z,15Z)/15:0/0:0); DG(18:3(9Z,12Z,15Z)/16:0/0:0); DG(18:3(9Z,12Z,15Z)/16:1(9Z)/0:0); DG(18:3(9Z,12Z,15Z)/18:0/0:0); DG(18:3(9Z,12Z,15Z)/18:1(11Z)/0:0); DG(18:3(9Z,12Z,15Z)/18:1(9Z)/0:0); DG(18:3(9Z,12Z,15Z)/18:2(9Z,12Z)/0:0); DG(18:3(9Z,12Z,15Z)/18:3(6Z,9Z,12Z)/0:0); DG(18:3(9Z,12Z,15Z)/18:3(9Z,12Z,15Z)/0:0); DG(18:3(9Z,12Z,15Z)/18:4(6Z,9Z,12Z,15Z)/0:0); DG(18:3(9Z,12Z,15Z)/20:0/0:0); DG(18:3(9Z,12Z,15Z)/20:1(11Z)/0:0); DG(18:3(9Z,12Z,15Z)/20:2(11Z,14Z)/0:0); DG(18:3(9Z,12Z,15Z)/20:3(5Z,8Z,11Z)/0:0); DG(18:3(9Z,12Z,15Z)/20:3(8Z,11Z,14Z)/0:0); DG(18:3(9Z,12Z,15Z)/20:4(5Z,8Z,11Z,14Z)/0:0); DG(18:3(9Z,12Z,15Z)/20:4(8Z,11Z,14Z,17Z)/0:0); DG(18:3(9Z,12Z,15Z)/20:5(5Z,8Z,11Z,14Z,17Z)/0:0); DG(18:3(9Z,12Z,15Z)/22:0/0:0); DG(18:3(9Z,12Z,15Z)/22:1(13Z)/0:0); DG(18:3(9Z,12Z,15Z)/22:2(13Z,16Z)/0:0); DG(18:3(9Z,12Z,15Z)/22:4(7Z,10Z,13Z,16Z)/0:0); DG(18:3(9Z,12Z,15Z)/22:5(4Z,7Z,10Z,13Z,16Z)/0:0); DG(18:3(9Z,12Z,15Z)/22:5(7Z,10Z,13Z,16Z,19Z)/0:0); DG(18:3(9Z,12Z,15Z)/22:6(4Z,7Z,10Z,13Z,16Z,19Z)/0:0); DG(18:3(9Z,12Z,15Z)/24:0/0:0); DG(18:3(9Z,12Z,15Z)/24:1(15Z)/0:0); DG(18:4(6Z,9Z,12Z,15Z)/14:0/0:0); DG(18:4(6Z,9Z,12Z,15Z)/14:1(9Z)/0:0); DG(18:4(6Z,9Z,12Z,15Z)/15:0/0:0); DG(18:4(6Z,9Z,12Z,15Z)/16:0/0:0); DG(18:4(6Z,9Z,12Z,15Z)/16:1(9Z)/0:0); DG(18:4(6Z,9Z,12Z,15Z)/18:0/0:0); DG(18:4(6Z,9Z,12Z,15Z)/18:1(11Z)/0:0); DG(18:4(6Z,9Z,12Z,15Z)/18:1(9Z)/0:0); DG(18:4(6Z,9Z,12Z,15Z)/18:2(9Z,12Z)/0:0); DG(18:4(6Z,9Z,12Z,15Z)/18:3(6Z,9Z,12Z)/0:0); DG(18:4(6Z,9Z,12Z,15Z)/18:3(9Z,12Z,15Z)/0:0); DG(18:4(6Z,9Z,12Z,15Z)/18:4(6Z,9Z,12Z,15Z)/0:0); DG(18:4(6Z,9Z,12Z,15Z)/20:0/0:0); DG(18:4(6Z,9Z,12Z,15Z)/20:1(11Z)/0:0); DG(18:4(6Z,9Z,12Z,15Z)/20:2(11Z,14Z)/0:0); DG(18:4(6Z,9Z,12Z,15Z)/20:3(5Z,8Z,11Z)/0:0); DG(18:4(6Z,9Z,12Z,15Z)/20:3(8Z,11Z,14Z)/0:0); DG(18:4(6Z,9Z,12Z,15Z)/20:4(5Z,8Z,11Z,14Z)/0:0); DG(18:4(6Z,9Z,12Z,15Z)/20:4(8Z,11Z,14Z,17Z)/0:0); DG(18:4(6Z,9Z,12Z,15Z)/20:5(5Z,8Z,11Z,14Z,17Z)/0:0); DG(18:4(6Z,9Z,12Z,15Z)/22:0/0:0); DG(18:4(6Z,9Z,12Z,15Z)/22:1(13Z)/0:0); DG(18:4(6Z,9Z,12Z,15Z)/22:2(13Z,16Z)/0:0); DG(18:4(6Z,9Z,12Z,15Z)/22:4(7Z,10Z,13Z,16Z)/0:0); DG(18:4(6Z,9Z,12Z,15Z)/22:5(4Z,7Z,10Z,13Z,16Z)/0:0); DG(18:4(6Z,9Z,12Z,15Z)/22:5(7Z,10Z,13Z,16Z,19Z)/0:0); DG(18:4(6Z,9Z,12Z,15Z)/22:6(4Z,7Z,10Z,13Z,16Z,19Z)/0:0); DG(18:4(6Z,9Z,12Z,15Z)/24:0/0:0); DG(18:4(6Z,9Z,12Z,15Z)/24:1(15Z)/0:0); DG(20:0/14:0/0:0); DG(20:0/14:1(9Z)/0:0); DG(20:0/15:0/0:0); DG(20:0/16:0/0:0); DG(20:0/16:1(9Z)/0:0); DG(20:0/18:0/0:0); DG(20:0/18:1(11Z)/0:0); DG(20:0/18:1(9Z)/0:0); DG(20:0/18:2(9Z,12Z)/0:0); DG(20:0/18:3(6Z,9Z,12Z)/0:0); DG(20:0/18:3(9Z,12Z,15Z)/0:0); DG(20:0/18:4(6Z,9Z,12Z,15Z)/0:0); DG(20:0/20:0/0:0); DG(20:0/20:1(11Z)/0:0); DG(20:0/20:2(11Z,14Z)/0:0); DG(20:0/20:3(5Z,8Z,11Z)/0:0); DG(20:0/20:3(8Z,11Z,14Z)/0:0); DG(20:0/20:4(5Z,8Z,11Z,14Z)/0:0); DG(20:0/20:4(8Z,11Z,14Z,17Z)/0:0); DG(20:0/20:5(5Z,8Z,11Z,14Z,17Z)/0:0); DG(20:0/22:0/0:0); DG(20:0/22:1(13Z)/0:0); DG(20:0/22:2(13Z,16Z)/0:0); DG(20:0/22:4(7Z,10Z,13Z,16Z)/0:0); DG(20:0/22:5(4Z,7Z,10Z,13Z,16Z)/0:0); DG(20:0/22:5(7Z,10Z,13Z,16Z,19Z)/0:0); DG(20:0/22:6(4Z,7Z,10Z,13Z,16Z,19Z)/0:0); DG(20:0/24:0/0:0); DG(20:0/24:1(15Z)/0:0); DG(20:1(11Z)/14:0/0:0); DG(20:1(11Z)/14:1(9Z)/0:0); DG(20:1(11Z)/15:0/0:0); DG(20:1(11Z)/16:0/0:0); DG(20:1(11Z)/16:1(9Z)/0:0); DG(20:1(11Z)/18:0/0:0); DG(20:1(11Z)/18:1(11Z)/0:0); DG(20:1(11Z)/18:1(9Z)/0:0); DG(20:1(11Z)/18:2(9Z,12Z)/0:0); DG(20:1(11Z)/18:3(6Z,9Z,12Z)/0:0); DG(20:1(11Z)/18:3(9Z,12Z,15Z)/0:0); DG(20:1(11Z)/18:4(6Z,9Z,12Z,15Z)/0:0); DG(20:1(11Z)/20:0/0:0); DG(20:1(11Z)/20:1(11Z)/0:0); DG(20:1(11Z)/20:2(11Z,14Z)/0:0); DG(20:1(11Z)/20:3(5Z,8Z,11Z)/0:0); DG(20:1(11Z)/20:3(8Z,11Z,14Z)/0:0); DG(20:1(11Z)/20:4(5Z,8Z,11Z,14Z)/0:0); DG(20:1(11Z)/20:4(8Z,11Z,14Z,17Z)/0:0); DG(20:1(11Z)/20:5(5Z,8Z,11Z,14Z,17Z)/0:0); DG(20:1(11Z)/22:0/0:0); DG(20:1(11Z)/22:1(13Z)/0:0); DG(20:1(11Z)/22:2(13Z,16Z)/0:0); DG(20:1(11Z)/22:4(7Z,10Z,13Z,16Z)/0:0); DG(20:1(11Z)/22:5(4Z,7Z,10Z,13Z,16Z)/0:0); DG(20:1(11Z)/22:5(7Z,10Z,13Z,16Z,19Z)/0:0); DG(20:1(11Z)/22:6(4Z,7Z,10Z,13Z,16Z,19Z)/0:0); DG(20:1(11Z)/24:0/0:0); DG(20:1(11Z)/24:1(15Z)/0:0); DG(20:2(11Z,14Z)/14:0/0:0); DG(20:2(11Z,14Z)/14:1(9Z)/0:0); DG(20:2(11Z,14Z)/15:0/0:0); DG(20:2(11Z,14Z)/16:0/0:0); DG(20:2(11Z,14Z)/16:1(9Z)/0:0); DG(20:2(11Z,14Z)/18:0/0:0); DG(20:2(11Z,14Z)/18:1(11Z)/0:0); DG(20:2(11Z,14Z)/18:1(9Z)/0:0); DG(20:2(11Z,14Z)/18:2(9Z,12Z)/0:0); DG(20:2(11Z,14Z)/18:3(6Z,9Z,12Z)/0:0); DG(20:2(11Z,14Z)/18:3(9Z,12Z,15Z)/0:0); DG(20:2(11Z,14Z)/18:4(6Z,9Z,12Z,15Z)/0:0); DG(20:2(11Z,14Z)/20:0/0:0); DG(20:2(11Z,14Z)/20:1(11Z)/0:0); DG(20:2(11Z,14Z)/20:2(11Z,14Z)/0:0); DG(20:2(11Z,14Z)/20:3(5Z,8Z,11Z)/0:0); DG(20:2(11Z,14Z)/20:3(8Z,11Z,14Z)/0:0); DG(20:2(11Z,14Z)/20:4(5Z,8Z,11Z,14Z)/0:0); DG(20:2(11Z,14Z)/20:4(8Z,11Z,14Z,17Z)/0:0); DG(20:2(11Z,14Z)/20:5(5Z,8Z,11Z,14Z,17Z)/0:0); DG(20:2(11Z,14Z)/22:0/0:0); DG(20:2(11Z,14Z)/22:1(13Z)/0:0); DG(20:2(11Z,14Z)/22:2(13Z,16Z)/0:0); DG(20:2(11Z,14Z)/22:4(7Z,10Z,13Z,16Z)/0:0); DG(20:2(11Z,14Z)/22:5(4Z,7Z,10Z,13Z,16Z)/0:0); DG(20:2(11Z,14Z)/22:5(7Z,10Z,13Z,16Z,19Z)/0:0); DG(20:2(11Z,14Z)/22:6(4Z,7Z,10Z,13Z,16Z,19Z)/0:0); DG(20:2(11Z,14Z)/24:0/0:0); DG(20:2(11Z,14Z)/24:1(15Z)/0:0); DG(20:3(5Z,8Z,11Z)/14:0/0:0); DG(20:3(5Z,8Z,11Z)/14:1(9Z)/0:0); DG(20:3(5Z,8Z,11Z)/15:0/0:0); DG(20:3(5Z,8Z,11Z)/16:0/0:0); DG(20:3(5Z,8Z,11Z)/16:1(9Z)/0:0); DG(20:3(5Z,8Z,11Z)/18:0/0:0); DG(20:3(5Z,8Z,11Z)/18:1(11Z)/0:0); DG(20:3(5Z,8Z,11Z)/18:1(9Z)/0:0); DG(20:3(5Z,8Z,11Z)/18:2(9Z,12Z)/0:0); DG(20:3(5Z,8Z,11Z)/18:3(6Z,9Z,12Z)/0:0); DG(20:3(5Z,8Z,11Z)/18:3(9Z,12Z,15Z)/0:0); DG(20:3(5Z,8Z,11Z)/18:4(6Z,9Z,12Z,15Z)/0:0); DG(20:3(5Z,8Z,11Z)/20:0/0:0); DG(20:3(5Z,8Z,11Z)/20:1(11Z)/0:0); DG(20:3(5Z,8Z,11Z)/20:2(11Z,14Z)/0:0); DG(20:3(5Z,8Z,11Z)/20:3(5Z,8Z,11Z)/0:0); DG(20:3(5Z,8Z,11Z)/20:3(8Z,11Z,14Z)/0:0); DG(20:3(5Z,8Z,11Z)/20:4(5Z,8Z,11Z,14Z)/0:0); DG(20:3(5Z,8Z,11Z)/20:4(8Z,11Z,14Z,17Z)/0:0); DG(20:3(5Z,8Z,11Z)/20:5(5Z,8Z,11Z,14Z,17Z)/0:0); DG(20:3(5Z,8Z,11Z)/22:0/0:0); DG(20:3(5Z,8Z,11Z)/22:1(13Z)/0:0); DG(20:3(5Z,8Z,11Z)/22:2(13Z,16Z)/0:0); DG(20:3(5Z,8Z,11Z)/22:4(7Z,10Z,13Z,16Z)/0:0); DG(20:3(5Z,8Z,11Z)/22:5(4Z,7Z,10Z,13Z,16Z)/0:0); DG(20:3(5Z,8Z,11Z)/22:5(7Z,10Z,13Z,16Z,19Z)/0:0); DG(20:3(5Z,8Z,11Z)/22:6(4Z,7Z,10Z,13Z,16Z,19Z)/0:0); DG(20:3(5Z,8Z,11Z)/24:0/0:0); DG(20:3(5Z,8Z,11Z)/24:1(15Z)/0:0); DG(20:3(8Z,11Z,14Z)/14:0/0:0); DG(20:3(8Z,11Z,14Z)/14:1(9Z)/0:0); DG(20:3(8Z,11Z,14Z)/15:0/0:0); DG(20:3(8Z,11Z,14Z)/16:0/0:0); DG(20:3(8Z,11Z,14Z)/16:1(9Z)/0:0); DG(20:3(8Z,11Z,14Z)/18:0/0:0); DG(20:3(8Z,11Z,14Z)/18:1(11Z)/0:0); DG(20:3(8Z,11Z,14Z)/18:1(9Z)/0:0); DG(20:3(8Z,11Z,14Z)/18:2(9Z,12Z)/0:0); DG(20:3(8Z,11Z,14Z)/18:3(6Z,9Z,12Z)/0:0); DG(20:3(8Z,11Z,14Z)/18:3(9Z,12Z,15Z)/0:0); DG(20:3(8Z,11Z,14Z)/18:4(6Z,9Z,12Z,15Z)/0:0); DG(20:3(8Z,11Z,14Z)/20:0/0:0); DG(20:3(8Z,11Z,14Z)/20:1(11Z)/0:0); DG(20:3(8Z,11Z,14Z)/20:2(11Z,14Z)/0:0); DG(20:3(8Z,11Z,14Z)/20:3(5Z,8Z,11Z)/0:0); DG(20:3(8Z,11Z,14Z)/20:3(8Z,11Z,14Z)/0:0); DG(20:3(8Z,11Z,14Z)/20:4(5Z,8Z,11Z,14Z)/0:0); DG(20:3(8Z,11Z,14Z)/20:4(8Z,11Z,14Z,17Z)/0:0); DG(20:3(8Z,11Z,14Z)/20:5(5Z,8Z,11Z,14Z,17Z)/0:0); DG(20:3(8Z,11Z,14Z)/22:0/0:0); DG(20:3(8Z,11Z,14Z)/22:1(13Z)/0:0); DG(20:3(8Z,11Z,14Z)/22:2(13Z,16Z)/0:0); DG(20:3(8Z,11Z,14Z)/22:4(7Z,10Z,13Z,16Z)/0:0); DG(20:3(8Z,11Z,14Z)/22:5(4Z,7Z,10Z,13Z,16Z)/0:0); DG(20:3(8Z,11Z,14Z)/22:5(7Z,10Z,13Z,16Z,19Z)/0:0); DG(20:3(8Z,11Z,14Z)/22:6(4Z,7Z,10Z,13Z,16Z,19Z)/0:0); DG(20:3(8Z,11Z,14Z)/24:0/0:0); DG(20:3(8Z,11Z,14Z)/24:1(15Z)/0:0); DG(20:4(5Z,8Z,11Z,14Z)/14:0/0:0); DG(20:4(5Z,8Z,11Z,14Z)/14:1(9Z)/0:0); DG(20:4(5Z,8Z,11Z,14Z)/15:0/0:0); DG(20:4(5Z,8Z,11Z,14Z)/16:0/0:0); DG(20:4(5Z,8Z,11Z,14Z)/16:1(9Z)/0:0); DG(20:4(5Z,8Z,11Z,14Z)/18:0/0:0); DG(20:4(5Z,8Z,11Z,14Z)/18:1(11Z)/0:0); DG(20:4(5Z,8Z,11Z,14Z)/18:1(9Z)/0:0); DG(20:4(5Z,8Z,11Z,14Z)/18:2(9Z,12Z)/0:0); DG(20:4(5Z,8Z,11Z,14Z)/18:3(6Z,9Z,12Z)/0:0); DG(20:4(5Z,8Z,11Z,14Z)/18:3(9Z,12Z,15Z)/0:0); DG(20:4(5Z,8Z,11Z,14Z)/18:4(6Z,9Z,12Z,15Z)/0:0); DG(20:4(5Z,8Z,11Z,14Z)/20:0/0:0); DG(20:4(5Z,8Z,11Z,14Z)/20:1(11Z)/0:0); DG(20:4(5Z,8Z,11Z,14Z)/20:2(11Z,14Z)/0:0); DG(20:4(5Z,8Z,11Z,14Z)/20:3(5Z,8Z,11Z)/0:0); DG(20:4(5Z,8Z,11Z,14Z)/20:3(8Z,11Z,14Z)/0:0); DG(20:4(5Z,8Z,11Z,14Z)/20:4(5Z,8Z,11Z,14Z)/0:0); DG(20:4(5Z,8Z,11Z,14Z)/20:4(8Z,11Z,14Z,17Z)/0:0); DG(20:4(5Z,8Z,11Z,14Z)/20:5(5Z,8Z,11Z,14Z,17Z)/0:0); DG(20:4(5Z,8Z,11Z,14Z)/22:0/0:0); DG(20:4(5Z,8Z,11Z,14Z)/22:1(13Z)/0:0); DG(20:4(5Z,8Z,11Z,14Z)/22:2(13Z,16Z)/0:0); DG(20:4(5Z,8Z,11Z,14Z)/22:4(7Z,10Z,13Z,16Z)/0:0); DG(20:4(5Z,8Z,11Z,14Z)/22:5(4Z,7Z,10Z,13Z,16Z)/0:0); DG(20:4(5Z,8Z,11Z,14Z)/22:5(7Z,10Z,13Z,16Z,19Z)/0:0); DG(20:4(5Z,8Z,11Z,14Z)/22:6(4Z,7Z,10Z,13Z,16Z,19Z)/0:0); DG(20:4(5Z,8Z,11Z,14Z)/24:0/0:0); DG(20:4(5Z,8Z,11Z,14Z)/24:1(15Z)/0:0); DG(20:4(8Z,11Z,14Z,17Z)/14:0/0:0); DG(20:4(8Z,11Z,14Z,17Z)/14:1(9Z)/0:0); DG(20:4(8Z,11Z,14Z,17Z)/15:0/0:0); DG(20:4(8Z,11Z,14Z,17Z)/16:0/0:0); DG(20:4(8Z,11Z,14Z,17Z)/16:1(9Z)/0:0); DG(20:4(8Z,11Z,14Z,17Z)/18:0/0:0); DG(20:4(8Z,11Z,14Z,17Z)/18:1(11Z)/0:0); DG(20:4(8Z,11Z,14Z,17Z)/18:1(9Z)/0:0); DG(20:4(8Z,11Z,14Z,17Z)/18:2(9Z,12Z)/0:0); DG(20:4(8Z,11Z,14Z,17Z)/18:3(6Z,9Z,12Z)/0:0); DG(20:4(8Z,11Z,14Z,17Z)/18:3(9Z,12Z,15Z)/0:0); DG(20:4(8Z,11Z,14Z,17Z)/18:4(6Z,9Z,12Z,15Z)/0:0); DG(20:4(8Z,11Z,14Z,17Z)/20:0/0:0); DG(20:4(8Z,11Z,14Z,17Z)/20:1(11Z)/0:0); DG(20:4(8Z,11Z,14Z,17Z)/20:2(11Z,14Z)/0:0); DG(20:4(8Z,11Z,14Z,17Z)/20:3(5Z,8Z,11Z)/0:0); DG(20:4(8Z,11Z,14Z,17Z)/20:3(8Z,11Z,14Z)/0:0); DG(20:4(8Z,11Z,14Z,17Z)/20:4(5Z,8Z,11Z,14Z)/0:0); DG(20:4(8Z,11Z,14Z,17Z)/20:4(8Z,11Z,14Z,17Z)/0:0); DG(20:4(8Z,11Z,14Z,17Z)/20:5(5Z,8Z,11Z,14Z,17Z)/0:0); DG(20:4(8Z,11Z,14Z,17Z)/22:0/0:0); DG(20:4(8Z,11Z,14Z,17Z)/22:1(13Z)/0:0); DG(20:4(8Z,11Z,14Z,17Z)/22:2(13Z,16Z)/0:0); DG(20:4(8Z,11Z,14Z,17Z)/22:4(7Z,10Z,13Z,16Z)/0:0); DG(20:4(8Z,11Z,14Z,17Z)/22:5(4Z,7Z,10Z,13Z,16Z)/0:0); DG(20:4(8Z,11Z,14Z,17Z)/22:5(7Z,10Z,13Z,16Z,19Z)/0:0); DG(20:4(8Z,11Z,14Z,17Z)/22:6(4Z,7Z,10Z,13Z,16Z,19Z)/0:0); DG(20:4(8Z,11Z,14Z,17Z)/24:0/0:0); DG(20:4(8Z,11Z,14Z,17Z)/24:1(15Z)/0:0); DG(20:5(5Z,8Z,11Z,14Z,17Z)/14:0/0:0); DG(20:5(5Z,8Z,11Z,14Z,17Z)/14:1(9Z)/0:0); DG(20:5(5Z,8Z,11Z,14Z,17Z)/15:0/0:0); DG(20:5(5Z,8Z,11Z,14Z,17Z)/16:0/0:0); DG(20:5(5Z,8Z,11Z,14Z,17Z)/16:1(9Z)/0:0); DG(20:5(5Z,8Z,11Z,14Z,17Z)/18:0/0:0); DG(20:5(5Z,8Z,11Z,14Z,17Z)/18:1(11Z)/0:0); DG(20:5(5Z,8Z,11Z,14Z,17Z)/18:1(9Z)/0:0); DG(20:5(5Z,8Z,11Z,14Z,17Z)/18:2(9Z,12Z)/0:0); DG(20:5(5Z,8Z,11Z,14Z,17Z)/18:3(6Z,9Z,12Z)/0:0); DG(20:5(5Z,8Z,11Z,14Z,17Z)/18:3(9Z,12Z,15Z)/0:0); DG(20:5(5Z,8Z,11Z,14Z,17Z)/18:4(6Z,9Z,12Z,15Z)/0:0); DG(20:5(5Z,8Z,11Z,14Z,17Z)/20:0/0:0); DG(20:5(5Z,8Z,11Z,14Z,17Z)/20:1(11Z)/0:0); DG(20:5(5Z,8Z,11Z,14Z,17Z)/20:2(11Z,14Z)/0:0); DG(20:5(5Z,8Z,11Z,14Z,17Z)/20:3(5Z,8Z,11Z)/0:0); DG(20:5(5Z,8Z,11Z,14Z,17Z)/20:3(8Z,11Z,14Z)/0:0); DG(20:5(5Z,8Z,11Z,14Z,17Z)/20:4(5Z,8Z,11Z,14Z)/0:0); DG(20:5(5Z,8Z,11Z,14Z,17Z)/20:4(8Z,11Z,14Z,17Z)/0:0); DG(20:5(5Z,8Z,11Z,14Z,17Z)/20:5(5Z,8Z,11Z,14Z,17Z)/0:0); DG(20:5(5Z,8Z,11Z,14Z,17Z)/22:0/0:0); DG(20:5(5Z,8Z,11Z,14Z,17Z)/22:1(13Z)/0:0); DG(20:5(5Z,8Z,11Z,14Z,17Z)/22:2(13Z,16Z)/0:0); DG(20:5(5Z,8Z,11Z,14Z,17Z)/22:4(7Z,10Z,13Z,16Z)/0:0); DG(20:5(5Z,8Z,11Z,14Z,17Z)/22:5(4Z,7Z,10Z,13Z,16Z)/0:0); DG(20:5(5Z,8Z,11Z,14Z,17Z)/22:5(7Z,10Z,13Z,16Z,19Z)/0:0); DG(20:5(5Z,8Z,11Z,14Z,17Z)/22:6(4Z,7Z,10Z,13Z,16Z,19Z)/0:0); DG(20:5(5Z,8Z,11Z,14Z,17Z)/24:0/0:0); DG(20:5(5Z,8Z,11Z,14Z,17Z)/24:1(15Z)/0:0); DG(22:0/14:0/0:0); DG(22:0/14:1(9Z)/0:0); DG(22:0/15:0/0:0); DG(22:0/16:0/0:0); DG(22:0/16:1(9Z)/0:0); DG(22:0/18:0/0:0); DG(22:0/18:1(11Z)/0:0); DG(22:0/18:1(9Z)/0:0); DG(22:0/18:2(9Z,12Z)/0:0); DG(22:0/18:3(6Z,9Z,12Z)/0:0); DG(22:0/18:3(9Z,12Z,15Z)/0:0); DG(22:0/18:4(6Z,9Z,12Z,15Z)/0:0); DG(22:0/20:0/0:0); DG(22:0/20:1(11Z)/0:0); DG(22:0/20:2(11Z,14Z)/0:0); DG(22:0/20:3(5Z,8Z,11Z)/0:0); DG(22:0/20:3(8Z,11Z,14Z)/0:0); DG(22:0/20:4(5Z,8Z,11Z,14Z)/0:0); DG(22:0/20:4(8Z,11Z,14Z,17Z)/0:0)

Protein: Rho guanine nucleotide exchange factor 2 (gene ARHGEF2, UniProt Q92974, HMDBP08310, locus 1q21-q22); also called GEF-H1, Guanine nucleotide exchange factor H1, Microtubule-regulated Rho-GEF, Proliferating cell nucleolar antigen p40 (part 1 of 2)